A KEGG organism pathway
Organism: Sinorhizobium fredii USDA 257 (Prokaryotes > Bacteria > Alphaproteobacteria > Sinorhizobium)
Derived from the reference map by orthology, which does not show that the pathway is active here.

Genes:
  lacZ (USDA257_c22710): beta-galactosidase LacZ [K01190; EC 3.2.1.23]
  USDA257_c10340: beta-hexosaminidase [K12373; EC 3.2.1.52]
  USDA257_c42000: beta-mannosidase [K01192; EC 3.2.1.25]

Name of this pathway: Other glycan degradation - Sinorhizobium fredii USDA 257
KEGG pathway sfd00511
Class: Metabolism > Glycan biosynthesis and metabolism
